Terpenoid backbone biosynthesis in an organism or community that the file does not name
Subsystem of M_xanthus_model_V4 (BondonMickael/M_xanthus-E_coli-Predation), a genome-scale metabolic model of an organism or community that the file does not name. It holds 10 reactions and 8 genes.
The model file names no subsystems; reactions are grouped by the subsystem or pathway that their identifiers have in BiGG, VMH, KEGG or MetaCyc, so a group may be only a fragment of its pathway.

1. (R)-Mevalonate:NADP+ oxidoreductase (CoA acylating) (rxn01501_c), EC 1.1.1.34
   2 H+ + HMG-CoA + 2 NADPH -> CoA + Mevalonic acid + 2 NADP  (cytosol)
   Genes: MXAN_5020

2. ATP:(R)-mevalonate 5-phosphotransferase (rxn01607_c), EC 2.7.1.36
   ATP + Mevalonic acid -> 5-phosphomevalonate + ADP + H+  (cytosol)
   Genes: MXAN_5019

3. ATP:(R)-5-phosphomevalonate phosphotransferase (rxn02322_c), EC 2.7.4.2
   5-phosphomevalonate + ATP + H+ -> 5-diphosphomevalonate + ADP  (cytosol)
   Genes: MXAN_5017

4. ATP:(R)-5-diphosphomevalonate carboxy-lyase (adding ATP; isopentenyl-diphosphate-forming) [c] (rxn00829_c), EC 4.1.1.33
   5-diphosphomevalonate + ATP -> ADP + CO2 + Isopentenyldiphosphate + Phosphate  (cytosol)
   Genes: MXAN_5018

5. trans,trans-Farnesyl-diphosphate:isopentenyl-diphosphate farnesyltranstransferase [c] (rxn01486_c), EC 2.5.1.29
   Farnesyldiphosphate + Isopentenyldiphosphate -> Geranylgeranyl diphosphate + H+ + PPi  (cytosol)
   Genes: MXAN_0894 and MXAN_4644

6. Isopentenyl-diphosphate delta3-delta2-isomerase (rxn00830_c), EC 5.3.3.2
   Isopentenyldiphosphate <-> DMAPP  (cytosol)
   Genes: MXAN_5021

7. Dimethylallyl-diphosphate:isopentenyl-diphosphate (rxn01213_c), EC 2.5.1.1
   DMAPP + Isopentenyldiphosphate -> Geranyldiphosphate + H+ + PPi  (cytosol)

8. Geranyl-diphosphate:isopentenyl-diphosphate geranyltrans-transferase (rxn01466_c), EC 2.5.1.10
   Geranyldiphosphate + Isopentenyldiphosphate -> Farnesyldiphosphate + H+ + PPi  (cytosol)
   Genes: MXAN_4644

9. (2E,6E)-farnesyl-diphosphate:isopentenyl-diphosphate farnesyltranstransferase (adding 5 isopentenyl units) [c] (rxn09037_c), EC 2.5.1.90
   Farnesyldiphosphate + 5 Isopentenyldiphosphate -> 5 H+ + Farnesylfarnesylgeraniol + 5 PPi  (cytosol)
   Genes: MXAN_3678

10. PPTT (rxn03892_c), EC 2.5.1.-, 2.5.1.33
   Isopentenyldiphosphate + pendp -> H+ + all-trans-Hexaprenyl diphosphate + PPi  (cytosol)
   Genes: MXAN_3678